# Novobiocin biosynthesis - Methanonatronarchaeum sp. AMET6-2
KEGG pathway meam00401
Organism: Methanonatronarchaeum sp. AMET6-2 (Prokaryotes > Archaea > Methanobacteriota > Methanonatronarchaeum)
Genes are placed on KEGG's reference pathway by orthology. The organism may not use every step.
Class: Metabolism > Biosynthesis of other secondary metabolites

Reactions:
  L-Tyrosine <=> 3-(4-Hydroxyphenyl)pyruvate. L-Tyrosine + 2-Oxoglutarate <=> 3-(4-Hydroxyphenyl)pyruvate + L-Glutamate (R00734, EC 2.6.1.1, 2.6.1.9). Catalysed by aspartate aminotransferase: MU439_02720, MU439_04445; histidinol-phosphate aminotransferase: MU439_06120, hisC (MU439_06930).
